# Biosynthesis of nucleotide sugars - Vibrio chaetopteri
KEGG pathway vck01250
Organism: Vibrio chaetopteri (Prokaryotes > Bacteria > other Gammaproteobacteria > Vibrio)
Derived from the reference map by orthology, which does not show that the pathway is active here.
Class: Pathway map

[UDP-MurNAc biosynthesis, Fru-6P => UDP-MurNAc (module M00995, complete in this genome)]
1. D-Fructose 6-phosphate => D-Glucosamine 6-phosphate. L-Glutamine + D-Fructose 6-phosphate <=> L-Glutamate + D-Glucosamine 6-phosphate (R00768, EC 2.6.1.16). Catalysed by glutamine---fructose-6-phosphate transaminase (isomerizing): glmS (PG915_18580).
2. D-Glucosamine 6-phosphate => alpha-D-Glucosamine 1-phosphate. alpha-D-Glucosamine 1-phosphate <=> D-Glucosamine 6-phosphate (R02060, EC 5.4.2.10). Catalysed by phosphoglucosamine mutase: glmM (PG915_13520).
3. alpha-D-Glucosamine 1-phosphate => N-Acetyl-alpha-D-glucosamine 1-phosphate. Acetyl-CoA + alpha-D-Glucosamine 1-phosphate <=> CoA + N-Acetyl-alpha-D-glucosamine 1-phosphate (R05332, EC 2.3.1.157). Catalysed by bifunctional UDP-N-acetylglucosamine pyrophosphorylase / glucosamine-1-phosphate N-acetyltransferase: glmU (PG915_00840).
4. N-Acetyl-alpha-D-glucosamine 1-phosphate => UDP-N-acetyl-alpha-D-glucosamine. UTP + N-Acetyl-alpha-D-glucosamine 1-phosphate <=> Diphosphate + UDP-N-acetyl-alpha-D-glucosamine (R00416, EC 2.7.7.23). Catalysed by bifunctional UDP-N-acetylglucosamine pyrophosphorylase / glucosamine-1-phosphate N-acetyltransferase: glmU.
5. UDP-N-acetyl-alpha-D-glucosamine => UDP-N-acetyl-3-(1-carboxyvinyl)-D-glucosamine. Phosphoenolpyruvate + UDP-N-acetyl-alpha-D-glucosamine <=> UDP-N-acetyl-3-(1-carboxyvinyl)-D-glucosamine + Orthophosphate (R00660, EC 2.5.1.7). Catalysed by UDP-N-acetylglucosamine 1-carboxyvinyltransferase: murA (PG915_14730).
6. UDP-N-acetyl-3-(1-carboxyvinyl)-D-glucosamine => UDP-N-acetylmuramate. UDP-N-acetylmuramate + NAD+ <=> UDP-N-acetyl-3-(1-carboxyvinyl)-D-glucosamine + NADH + H+ (R03191, EC 1.3.1.98). Catalysed by UDP-N-acetylmuramate dehydrogenase: murB (PG915_01505). Alternatively: UDP-N-acetylmuramate + NADP+ <=> UDP-N-acetyl-3-(1-carboxyvinyl)-D-glucosamine + NADPH + H+ (R03192, EC 1.3.1.98). Catalysed by UDP-N-acetylmuramate dehydrogenase: murB.

[ADP-LDmanHep biosynthesis, sedoheptulose-7P => ADP-LDmanHep (module M00064, complete in this genome)]
1. Sedoheptulose 7-phosphate <=> D-glycero-beta-D-manno-Heptose 7-phosphate (R05645, EC 5.3.1.28). Catalysed by D-sedoheptulose 7-phosphate isomerase: lpcA (PG915_12870).
2. D-glycero-beta-D-manno-Heptose 7-phosphate => D-glycero-beta-D-manno-Heptose 1,7-bisphosphate. ATP + D-glycero-beta-D-manno-Heptose 7-phosphate <=> ADP + D-glycero-beta-D-manno-Heptose 1,7-bisphosphate (R05646, EC 2.7.1.167). Catalysed by D-beta-D-heptose 7-phosphate kinase / D-beta-D-heptose 1-phosphate adenosyltransferase: hldE (PG915_02885).
3. D-glycero-beta-D-manno-Heptose 1,7-bisphosphate => D-glycero-beta-D-manno-Heptose 1-phosphate. D-glycero-beta-D-manno-Heptose 1,7-bisphosphate + H2O <=> D-glycero-beta-D-manno-Heptose 1-phosphate + Orthophosphate (R05647, EC 3.1.3.82). Catalysed by D-glycero-D-manno-heptose 1,7-bisphosphate phosphatase: gmhB (PG915_13125).
4. D-glycero-beta-D-manno-Heptose 1-phosphate => ADP-D-glycero-beta-D-manno-heptose. ATP + D-glycero-beta-D-manno-Heptose 1-phosphate <=> Diphosphate + ADP-D-glycero-beta-D-manno-heptose (R05644, EC 2.7.7.70). Catalysed by D-beta-D-heptose 7-phosphate kinase / D-beta-D-heptose 1-phosphate adenosyltransferase: hldE.
5. ADP-D-glycero-beta-D-manno-heptose <=> ADP-L-glycero-beta-D-manno-heptose (R05176, EC 5.1.3.20). Catalysed by ADP-L-glycero-D-manno-heptose 6-epimerase: rfaD (PG915_01830).

[CMP-KDO biosynthesis, ribulose-5P => CMP-KDO (module M00063, complete in this genome)]
1. D-Ribulose 5-phosphate => D-Arabinose 5-phosphate. D-Arabinose 5-phosphate <=> D-Ribulose 5-phosphate (R01530, EC 5.3.1.13). Catalysed by arabinose-5-phosphate isomerase: PG915_14770.
2. D-Arabinose 5-phosphate => 3-Deoxy-D-manno-octulosonate 8-phosphate. 3-Deoxy-D-manno-octulosonate 8-phosphate + Orthophosphate <=> Phosphoenolpyruvate + D-Arabinose 5-phosphate + H2O (R03254, EC 2.5.1.55). Catalysed by 2-dehydro-3-deoxyphosphooctonate aldolase (KDO 8-P synthase): kdsA (PG915_04850).
3. 3-Deoxy-D-manno-octulosonate 8-phosphate => 3-Deoxy-D-manno-octulosonate. 3-Deoxy-D-manno-octulosonate 8-phosphate + H2O <=> 3-Deoxy-D-manno-octulosonate + Orthophosphate (R03350, EC 3.1.3.45). Catalysed by 3-deoxy-D-manno-octulosonate 8-phosphate phosphatase (KDO 8-P phosphatase): kdsC (PG915_14775).
4. 3-Deoxy-D-manno-octulosonate => CMP-3-deoxy-D-manno-octulosonate. CTP + 3-Deoxy-D-manno-octulosonate <=> Diphosphate + CMP-3-deoxy-D-manno-octulosonate (R03351, EC 2.7.7.38). Catalysed by 3-deoxy-manno-octulosonate cytidylyltransferase (CMP-KDO synthetase): kdsB (PG915_11255).

[Und-P-alpha-L-Ara4N biosynthesis, UDP-Glc => UDP-L-Ara4FN => Und-P-alpha-L-Ara4N (module M00761, complete in this genome)]
1. UDP-glucose => UDP-glucuronate. UDP-glucose + H2O + 2 NAD+ <=> UDP-glucuronate + 2 NADH + 2 H+ (R00286, EC 1.1.1.22). Catalysed by UDPglucose 6-dehydrogenase: PG915_02170.
2. UDP-glucuronate => UDP-L-Ara4O. UDP-glucuronate + NAD+ <=> UDP-L-Ara4O + CO2 + NADH + H+ (R07658, EC 1.1.1.305). Catalysed by UDP-4-amino-4-deoxy-L-arabinose formyltransferase / UDP-glucuronic acid dehydrogenase (UDP-4-keto-hexauronic acid decarboxylating): arnA (PG915_06360).
3. UDP-L-Ara4O => UDP-L-Ara4N. UDP-L-Ara4O + L-Glutamate <=> UDP-L-Ara4N + 2-Oxoglutarate (R07659, EC 2.6.1.87). Catalysed by UDP-4-amino-4-deoxy-L-arabinose-oxoglutarate aminotransferase: arnB (PG915_06350).
4. UDP-L-Ara4N => UDP-L-Ara4FN. 10-Formyltetrahydrofolate + UDP-L-Ara4N <=> Tetrahydrofolate + UDP-L-Ara4FN (R07660, EC 2.1.2.13). Catalysed by UDP-4-amino-4-deoxy-L-arabinose formyltransferase / UDP-glucuronic acid dehydrogenase (UDP-4-keto-hexauronic acid decarboxylating): arnA.
5. UDP-L-Ara4FN => Undecaprenyl phosphate alpha-L-Ara4FN. UDP-L-Ara4FN + di-trans,poly-cis-Undecaprenyl phosphate <=> Undecaprenyl phosphate alpha-L-Ara4FN + UDP (R07661, EC 2.4.2.53). Catalysed by undecaprenyl-phosphate 4-deoxy-4-formamido-L-arabinose transferase: arnC (PG915_06355).
6. Undecaprenyl phosphate alpha-L-Ara4FN => Undecaprenyl phosphate alpha-L-Ara4N. Undecaprenyl phosphate alpha-L-Ara4FN + H2O <=> Undecaprenyl phosphate alpha-L-Ara4N + Formate (R07662, EC 3.5.1.-). Catalysed by undecaprenyl phosphate-alpha-L-ara4FN deformylase: arnD (PG915_06365).

[dTDP-L-Rha biosynthesis, Glc-1P => dTDP-L-Rha (module M00793, complete in this genome)]
1. D-Glucose 1-phosphate => dTDP-glucose. dTTP + D-Glucose 1-phosphate <=> Diphosphate + dTDP-glucose (R02328, EC 2.7.7.24). Catalysed by glucose-1-phosphate thymidylyltransferase: rfbA (PG915_02060).
2. dTDP-glucose => dTDP-4-oxo-6-deoxy-D-glucose. dTDP-glucose <=> dTDP-4-oxo-6-deoxy-D-glucose + H2O (R06513, EC 4.2.1.46). Catalysed by dTDP-glucose 4,6-dehydratase: rfbB (PG915_02110).
3. dTDP-4-oxo-6-deoxy-D-glucose <=> dTDP-4-dehydro-beta-L-rhamnose (R06514, EC 5.1.3.13). Catalysed by dTDP-4-dehydrorhamnose 3,5-epimerase: rfbC (PG915_02080).
4. dTDP-4-dehydro-beta-L-rhamnose => dTDP-L-rhamnose. dTDP-L-rhamnose + NADP+ <=> dTDP-4-dehydro-beta-L-rhamnose + NADPH + H+ (R02777, EC 1.1.1.133). Catalysed by dTDP-4-dehydrorhamnose reductase: rfbD (PG915_02065).

[UDP-Gal biosynthesis, Gal => UDP-Gal (module M00554, complete in this genome)]
1. alpha-D-Galactose => alpha-D-Galactose 1-phosphate. ATP + alpha-D-Galactose <=> ADP + alpha-D-Galactose 1-phosphate (R01092, EC 2.7.1.6). Catalysed by galactokinase: galK (PG915_19970).
2. alpha-D-Galactose 1-phosphate => UDP-alpha-D-galactose. UDP-glucose + alpha-D-Galactose 1-phosphate <=> D-Glucose 1-phosphate + UDP-alpha-D-galactose (R00955, EC 2.7.7.12). Catalysed by UDPglucose--hexose-1-phosphate uridylyltransferase: PG915_19965.

[UDP-Glc biosynthesis, Glc => UDP-Glc (module M00549, partly present)]
1. alpha-D-Glucose => alpha-D-Glucose 6-phosphate. Reaction R01786 or R02189. No gene is listed for this step.
2. alpha-D-Glucose 6-phosphate => D-Glucose 1-phosphate. D-Glucose 1-phosphate <=> alpha-D-Glucose 6-phosphate (R00959, EC 5.4.2.2). Catalysed by phosphoglucomutase: pgm (PG915_13200).
3. D-Glucose 1-phosphate => UDP-glucose. UTP + D-Glucose 1-phosphate <=> Diphosphate + UDP-glucose (R00289, EC 2.7.7.9). Catalysed by UTP--glucose-1-phosphate uridylyltransferase: galU (PG915_01990), galU (PG915_14120).

[GDP-DDmanHep biosynthesis, sedoheptulose-7P => GDP-DDmanHep (module M01028, partly present)]
1. Sedoheptulose 7-phosphate <=> D-glycero-alpha-D-manno-Heptose 7-phosphate (R09769, EC 5.3.1.28). Catalysed by D-sedoheptulose 7-phosphate isomerase: lpcA.
2. D-glycero-alpha-D-manno-Heptose 7-phosphate => D-glycero-alpha-D-manno-Heptose 1,7-bisphosphate. Reaction R09770. No gene is listed for this step.
3. D-glycero-alpha-D-manno-Heptose 1,7-bisphosphate => D-glycero-alpha-D-manno-Heptose 1-phosphate. D-glycero-alpha-D-manno-Heptose 1,7-bisphosphate + H2O <=> D-glycero-alpha-D-manno-Heptose 1-phosphate + Orthophosphate (R09771, EC 3.1.3.83). Catalysed by D-glycero-D-manno-heptose 1,7-bisphosphate phosphatase: gmhB.
4. D-glycero-alpha-D-manno-Heptose 1-phosphate => GDP-D-glycero-alpha-D-manno-heptose. Reaction R09772. No gene is listed for this step.

[GDP-Man biosynthesis, Fru-6P => GDP-Man (module M01000, partly present)]
1. D-Fructose 6-phosphate <=> D-Mannose 6-phosphate. D-Mannose 6-phosphate <=> D-Fructose 6-phosphate (R00772, EC 5.3.1.8). Catalysed by mannose-6-phosphate isomerase: manA (PG915_17945), manA (PG915_17985).
2. D-Mannose 6-phosphate <=> D-Mannose 1-phosphate (R01818, EC 5.4.2.8). Catalysed by phosphomannomutase: PG915_18795.
3. D-Mannose 1-phosphate => GDP-mannose. Reaction R00885. No gene is listed for this step.

[Further reactions]
* UDP-N-acetyl-alpha-D-glucosamine => UDP-2-acetamido-4-dehydro-2,6-dideoxyglucose. UDP-N-acetyl-alpha-D-glucosamine <=> UDP-2-acetamido-4-dehydro-2,6-dideoxyglucose + H2O (R10266, EC 4.2.1.135). Catalysed by UDP-N-acetylglucosamine 4,6-dehydratase: PG915_02165.
* CDP-4-dehydro-6-deoxy-D-glucose => CDP-4-dehydro-3,6-dideoxy-D-glucose. CDP-4-dehydro-3,6-dideoxy-D-glucose + NAD+ + H2O <=> CDP-4-dehydro-6-deoxy-D-glucose + NADH + H+ (R03391, EC 1.17.1.1). Catalysed by CDP-4-dehydro-6-deoxyglucose reductase, E3: PG915_10220.
* CDP-4-dehydro-6-deoxy-D-glucose => CDP-4-dehydro-3,6-dideoxy-D-glucose. CDP-4-dehydro-3,6-dideoxy-D-glucose + NADP+ + H2O <=> CDP-4-dehydro-6-deoxy-D-glucose + NADPH + H+ (R03392, EC 1.17.1.1). Catalysed by CDP-4-dehydro-6-deoxyglucose reductase, E3: PG915_10220.
* 1,6-Anhydro-N-acetyl-beta-muramate => N-Acetylmuramic acid 6-phosphate. ATP + 1,6-Anhydro-N-acetyl-beta-muramate + H2O <=> ADP + N-Acetylmuramic acid 6-phosphate (R12755, EC 2.7.1.170). Catalysed by anhydro-N-acetylmuramic acid kinase: PG915_03490.
* UDP-glucose <=> UDP-alpha-D-galactose (R00291, EC 5.1.3.2). Catalysed by UDP-glucose 4-epimerase: galE (PG915_22985).
* D-Glucose 1-phosphate => ADP-glucose. ATP + D-Glucose 1-phosphate <=> Diphosphate + ADP-glucose (R00948, EC 2.7.7.27). Catalysed by glucose-1-phosphate adenylyltransferase: glgC (PG915_06200), glgC (PG915_17720), glgC (PG915_21970).
* alpha-D-Glucose 6-phosphate <=> D-Fructose 6-phosphate (R13199, EC 5.3.1.9). Catalysed by glucose-6-phosphate isomerase: pgi (PG915_02500).
* D-Fructose => D-Fructose 6-phosphate. ATP + D-Fructose <=> ADP + D-Fructose 6-phosphate (R00760, EC 2.7.1.4). Catalysed by fructokinase: PG915_16765, PG915_20355.

[Modules complete in this genome]
* CMP-KDO biosynthesis, ribulose-5P => CMP-KDO (M00063)
* ADP-LDmanHep biosynthesis, sedoheptulose-7P => ADP-LDmanHep (M00064)
* Und-P-alpha-L-Ara4N biosynthesis, UDP-Glc => UDP-L-Ara4FN => Und-P-alpha-L-Ara4N (M00761)
* UDP-Gal biosynthesis, Gal => UDP-Gal (M00554)
* dTDP-L-Rha biosynthesis, Glc-1P => dTDP-L-Rha (M00793)
* UDP-GlcNAc biosynthesis, prokaryotes, Fru-6P => UDP-GlcNAc (M00909)
* UDP-MurNAc biosynthesis, Fru-6P => UDP-MurNAc (M00995)
